EMBL GEMs Adlercreutzia equolifaciens DSM 19450: Membrane Metabolism
Organism: Adlercreutzia equolifaciens DSM 19450
3 reactions and 1 gene.
The model file names no subsystems; reactions are grouped by the subsystem or pathway that their identifiers have in BiGG, VMH, KEGG or MetaCyc, so a group may be only a fragment of its pathway.

reaction | equation | compartment | EC | gene rule | PMID
FACOALPREPH | ATP + CoA + Phthiocerol precursor → AMP + Diphosphate + Phthiocerol precursor bound coenzyme A | cytosol | - | - | -
PREPTTA | Acyl carrier protein + Phthiocerol precursor bound coenzyme A ⇌ CoA + Phthiocerol precursor bound ACP | cytosol | - | - | -
PREPHACPH | H2O + Phthiocerol precursor bound ACP → Acyl carrier protein + H+ + Phthiocerol precursor | cytosol | - | WP_009608953.1 | -